ecore (jotech/gapseq): pyruvate fermentation to acetate II
Organism: an organism or community that the file does not name
4 reactions and 6 genes.
The model file names no subsystems; reactions are grouped by the subsystem or pathway that their identifiers have in BiGG, VMH, KEGG or MetaCyc, so a group may be only a fragment of its pathway.

1. pyruvate:NAD+ 2-oxidoreductase (CoA-acetylating), EC 1.2.1.104
   Pyruvate + NAD + CoA => NADH + CO2 + Acetyl-CoA  (cytosol)
   Genes: sp_P0AFG8_ODP1_ECOLI

2. acetyl-CoA:phosphate acetyltransferase, EC 2.3.1.8
   Phosphate + Acetyl-CoA <=> CoA + Acetylphosphate  (cytosol)
   Genes: sp_P0A9M8_PTA_ECOLI or sp_P77218_EUTD_ECOLI

3. ATP:acetate phosphotransferase, EC 2.7.2.15, 2.7.2.1
   ATP + Acetate <=> ADP + Acetylphosphate  (cytosol)
   Genes: sp_P0A6A3_ACKA_ECOLI or sp_P11868_TDCD_ECOLI or sp_P33221_PURT_ECOLI

4. ATP:propanoate phosphotransferase, EC 2.7.2.15, 2.7.2.1
   ATP + Propionate <=> ADP + Propionyl phosphate  (cytosol)
   Genes: sp_P0A6A3_ACKA_ECOLI or sp_P11868_TDCD_ECOLI or sp_P33221_PURT_ECOLI

Genes: sp_P0AFG8_ODP1_ECOLI, sp_P0A9M8_PTA_ECOLI, sp_P77218_EUTD_ECOLI, sp_P0A6A3_ACKA_ECOLI, sp_P11868_TDCD_ECOLI, sp_P33221_PURT_ECOLI